Path2Models BMID000000141998: Alanine, aspartate and glutamate metabolism
Organism: Drosophila melanogaster
34 reactions and 70 genes.
The model assigns no subsystems; reactions are grouped by the KEGG pathway of their KEGG reaction, so a group may be only a fragment of its pathway. Arrows are two-way because the pipeline did not curate directions.

- H2O + L-glutamine zwitterion + 5-phosphoribosyl diphosphate <-> diphosphate(3-) + 5-phosphonato-D-ribosylaminium(1-) + L-glutamate in the intracellular. 5-phosphoribosylamine:diphosphate phospho-alpha-D-ribosyltransferase (glutamate-amidating) (EC 2.4.2.14), encoded by Prat2 [Dmel_CG10078] or Prat [Dmel_CG2867] or MetaCyc_FBGN0004901_MONOMER or MetaCyc_FBGN0041194_MONOMER.
- H2O + 2 ATP + L-glutamine zwitterion + bicarbonate <-> 2 H(+) + carbamoyl phosphate(2-) + 2 ADP + L-glutamate + phosphate in the intracellular. hydrogen-carbonate:L-glutamine amido-ligase (ADP-forming, carbamate-phosphorylating) (EC 6.3.5.5), encoded by r [Dmel_CG18572] or MetaCyc_FBGN0003189_MONOMER.
- H(+) + N-carbamoyl-L-aspartate(2-) + phosphate <-> carbamoyl phosphate(2-) + L-aspartate(1-) in the intracellular. carbamoyl-phosphate:L-aspartate carbamoyltransferase (EC 2.1.3.2), encoded by r [Dmel_CG18572] or MetaCyc_FBGN0003189_MONOMER.
- H(+) + IMP(2-) + L-aspartate(1-) + GTP <-> 2 H(+) + GDP(2-) + N(6)-(1,2-dicarboxylatoethyl)-AMP(4-) + phosphate in the intracellular. IMP:L-aspartate ligase (GDP-forming) (EC 6.3.4.4), encoded by Adss [Dmel_CG17273] or MetaCyc_FBGN0027493_MONOMER.
- AMP + fumarate(2-) <-> N(6)-(1,2-dicarboxylatoethyl)-AMP(4-) in the intracellular. N6-(1,2-dicarboxyethyl)AMP AMP-lyase (fumarate-forming) (EC 4.3.2.2), encoded by Adsl [Dmel_CG3590] or MetaCyc_FBGN0038467_MONOMER.
- H2O + ATP + L-glutamine zwitterion + L-aspartate(1-) <-> H(+) + diphosphate(3-) + AMP + L-asparagine zwitterion + L-glutamate in the intracellular. L-aspartate:L-glutamine amido-ligase (AMP-forming) (EC 6.3.5.4), encoded by AsnS [Dmel_CG33486] or MetaCyc_FBGN0041607_MONOMER or MetaCyc_FBGN0032997_MONOMER.
- H(+) + diphosphate(3-) + AMP + L-asparagine zwitterion <-> NH4(+) + ATP + L-aspartate(1-) in the intracellular. L-aspartate:ammonia ligase (AMP-forming) (EC 6.3.1.1, 6.3.5.4), encoded by AsnS [Dmel_CG33486] or MetaCyc_FBGN0024505_MONOMER.
- oxaloacetate + L-glutamate <-> 2-oxoglutarate + L-aspartate(1-) in the intracellular. L-Aspartate:2-oxoglutarate aminotransferase (EC 2.6.1.1), encoded by Got2 [Dmel_CG4233] or Got1 [Dmel_CG8430] or CG1640 [Dmel_CG1640] or MetaCyc_FBGN0001124_MONOMER or MetaCyc_FBGN0001125_MONOMER.
- pyruvate + L-glutamate <-> 2-oxoglutarate + L-alanine zwitterion in the intracellular. L-Alanine:2-oxoglutarate aminotransferase (EC 2.6.1.2), encoded by CG1640 [Dmel_CG1640] or CG11241 [Dmel_CG11241] or Agxt [Dmel_CG3926] or Got2 [Dmel_CG4233] or Got1 [Dmel_CG8430] or MetaCyc_FBGN0001130_MONOMER or MetaCyc_FBGN0030478_MONOMER.
- H(+) + 2-oxoglutarate + L-glutamine zwitterion + NADPH <-> NADP(+) + 2 L-glutamate in the intracellular. L-Glutamate:NADP+ oxidoreductase (transaminating) (EC 1.4.1.13), encoded by CG9674 [Dmel_CG9674] or bb8 [Dmel_CG4434] or Gdh [Dmel_CG5320] or MetaCyc_FBGN0001142_MONOMER or MetaCyc_FBGN0036663_MONOMER.
- H(+) + NADH(2-) + 2-oxoglutarate + L-glutamine zwitterion <-> NAD(+) + 2 L-glutamate in the intracellular. L-glutamate:NAD+ oxidoreductase (transaminating) (EC 1.4.1.14), encoded by CG9674 [Dmel_CG9674] or bb8 [Dmel_CG4434] or Gdh [Dmel_CG5320].
- H2O + NAD(+) + L-glutamate <-> H(+) + NADH(2-) + NH4(+) + 2-oxoglutarate in the intracellular. L-glutamate:NAD+ oxidoreductase (deaminating) (EC 1.4.1.2, 1.4.1.3, 1.4.1.4), encoded by bb8 [Dmel_CG4434] or Gdh [Dmel_CG5320] or CG9674 [Dmel_CG9674].
- H2O + NADP(+) + L-glutamate <-> H(+) + NH4(+) + 2-oxoglutarate + NADPH in the intracellular. L-Glutamate:NADP+ oxidoreductase (deaminating) (EC 1.4.1.13, 1.4.1.2, 1.4.1.3, 1.4.1.4), encoded by bb8 [Dmel_CG4434] or Gdh [Dmel_CG5320] or CG9674 [Dmel_CG9674] or MetaCyc_FBGN0001142_MONOMER or MetaCyc_FBGN0001098_MONOMER or MetaCyc_FBGN0039071_MONOMER.
- 4-oxobutanoate + L-glutamate <-> 4-aminobutanoate + 2-oxoglutarate in the intracellular. 4-aminobutanoate:2-oxoglutarate aminotransferase (EC 2.6.1.19), encoded by Gabat [Dmel_CG7433] or MetaCyc_FBGN0036927_MONOMER.
- H(+) + L-glutamate <-> CO(2) + 4-aminobutanoate in the intracellular. L-glutamate 1-carboxy-lyase (4-aminobutanoate-forming) (EC 4.1.1.15, 4.1.1.19), encoded by Gad1 [Dmel_CG14994] or b [Dmel_CG7811] or MetaCyc_FBGN0004516_MONOMER or MetaCyc_FBGN0000153_MONOMER.
- 4-oxobutanoate + L-alanine zwitterion <-> 4-aminobutanoate + pyruvate in the intracellular. 4-aminobutyrate transaminase (pyruvate dependent) (EC 2.6.1.-, 2.6.1.96), encoded by Gabat [Dmel_CG7433] or MetaCyc_FBGN0036927_MONOMER.
- pyruvate + glycine <-> L-alanine zwitterion + glyoxylate in the intracellular. L-Alanine:glyoxylate aminotransferase (EC 2.6.1.44), encoded by CG11241 [Dmel_CG11241] or Agxt [Dmel_CG3926] or CG1640 [Dmel_CG1640] or MetaCyc_FBGN0014031_MONOMER or MetaCyc_FBGN0036381_MONOMER or MetaCyc_FBGN0037186_MONOMER.
- H2O + L-alanine zwitterion + NAD(+) <-> H(+) + NADH(2-) + NH4(+) + pyruvate in the intracellular. L-Alanine:NAD+ oxidoreductase (deaminating) (EC 1.4.1.1), encoded by CG11241 [Dmel_CG11241] or CG1640 [Dmel_CG1640] or Agxt [Dmel_CG3926].
- 2 H(+) + NADH(2-) + succinate(2-) <-> 4-oxobutanoate + H2O + NAD(+) in the intracellular. Succinate-semialdehyde:NAD+ oxidoreductase (EC 1.2.1.16, 1.2.1.24), encoded by Ssadh [Dmel_CG4685] or MetaCyc_FBGN0039349_MONOMER.
- 2 H2O + (S)-1-pyrroline-5-carboxylate + NAD(+) <-> H(+) + NADH(2-) + L-glutamate in the intracellular. (S)-1-pyrroline-5-carboxylate:NAD+ oxidoreductase (EC 1.5.1.-, 1.5.1.12), encoded by CG6661 [Dmel_CG6661] or P5CDh1 [Dmel_CG7145] or MetaCyc_FBGN0053092_MONOMER or MetaCyc_FBGN0036403_MONOMER or MetaCyc_FBGN0037138_MONOMER.
- H(+) + L-glutamine zwitterion + ADP + phosphate <-> NH4(+) + ATP + L-glutamate in the intracellular. L-Glutamate:ammonia ligase (ADP-forming) (EC 6.3.1.2), encoded by Gs2 [Dmel_CG1743] or Gs1 [Dmel_CG2718] or GLS [Dmel_CG42708] or MetaCyc_FBGN0001145_MONOMER or MetaCyc_FBGN0001142_MONOMER or MetaCyc_FBGN0019982_MONOMER.
- H2O + L-glutamine zwitterion <-> NH4(+) + L-glutamate in the intracellular. L-Glutamine amidohydrolase (EC 1.4.1.13, 1.4.7.1, 3.5.1.2, 3.5.1.38, 4.3.3.6, 6.3.5.4, 6.3.5.5), encoded by GLS [Dmel_CG42708] or Gs2 [Dmel_CG1743] or Gs1 [Dmel_CG2718] or MetaCyc_FBGN0033765_MONOMER.
- 2 H2O + (S)-1-pyrroline-5-carboxylate + NADP(+) <-> H(+) + NADPH + L-glutamate in the intracellular. (S)-1-pyrroline-5-carboxylate:NADP+ oxidoreductase (EC 1.5.1.12), encoded by CG6661 [Dmel_CG6661] or P5CDh1 [Dmel_CG7145].
- L-glutamine zwitterion + beta-D-fructofuranose 6-phosphate(2-) <-> 2-ammonio-2-deoxy-D-glucopyranose 6-phosphate(1-) + L-glutamate in the intracellular. L-glutamine:D-fructose-6-phosphate isomerase (deaminating) (EC 2.6.1.16), encoded by Gfat1 [Dmel_CG12449] or Gfat2 [Dmel_CG1345] or Oscillin [Dmel_CG6957] or MetaCyc_FBGN0027341_MONOMER or MetaCyc_FBGN0039580_MONOMER.
- H2O + 2-oxosuccinamate <-> NH4(+) + oxaloacetate in the intracellular. 2-oxosuccinamate amidohydrolase (EC 3.5.1.-, 3.5.1.3), encoded by CG8132 [Dmel_CG8132].
- H2O + dioxygen + D-aspartate(1-) <-> NH4(+) + hydrogen peroxide + oxaloacetate in the intracellular. D-Aspartate:oxygen oxidoreductase (deaminating) (EC 1.4.3.1, 1.4.3.15), encoded by Daao1 [Dmel_CG12338] or MetaCyc_FBGN0033543_MONOMER or MetaCyc_FBGN0031860_MONOMER.
- H2O + 2-oxoglutaramate <-> NH4(+) + 2-oxoglutarate in the intracellular. 2-oxoglutaramate amidohydrolase (EC 3.5.1.-, 3.5.1.111, 3.5.1.3, 3.5.1.36), encoded by CG8132 [Dmel_CG8132].
- NH4(+) + L-aspartate(1-) <-> L-asparagine zwitterion + H2O in the intracellular. L-Asparagine amidohydrolase (EC 3.5.1.1, 3.5.1.38, 3.5.5.4), encoded by AsnS [Dmel_CG33486] or MetaCyc_FBGN0029689_MONOMER or MetaCyc_FBGN0030653_MONOMER or MetaCyc_FBGN0037759_MONOMER or MetaCyc_FBGN0036564_MONOMER or MetaCyc_FBGN0034371_MONOMER.
- NH4(+) + fumarate(2-) <-> L-aspartate(1-) in the intracellular. L-Aspartate ammonia-lyase (EC 3.5.1.38, 4.3.1.1), no gene assigned.
- H(+) + diphosphate(3-) + AMP + (N(omega)-L-arginino)succinate(1-) <-> L-citrulline zwitterion + ATP + L-aspartate(1-) in the intracellular. L-Citrulline:L-aspartate ligase (AMP-forming) (EC 6.3.4.5), encoded by Ass [Dmel_CG1315] or MetaCyc_FBGN0026565_MONOMER.
- pyruvate + L-aspartate(1-) <-> L-alanine zwitterion + oxaloacetate in the intracellular. L-alanine:oxaloacetate aminotransferase (EC 2.6.1.12), encoded by CG11241 [Dmel_CG11241] or CG1640 [Dmel_CG1640] or Agxt [Dmel_CG3926].
- 3 H(+) + carbamoyl phosphate(2-) + 2 ADP + phosphate <-> CO(2) + NH4(+) + H2O + 2 ATP in the intracellular. Carbon-dioxide:ammonia ligase (ADP-forming,carbamate-phosphorylating) (EC 6.3.4.16), encoded by MetaCyc_FBGN0003189_MONOMER.
- 2 H(+) + succinate(2-) + NADPH <-> 4-oxobutanoate + H2O + NADP(+) in the intracellular. Succinate-semialdehyde:NADP+ oxidoreductase (EC 1.2.1.16, 1.2.1.79), encoded by Ssadh [Dmel_CG4685].
- L-argininium(1+) + fumarate(2-) <-> (N(omega)-L-arginino)succinate(1-) in the intracellular. 2-(Nomega-L-arginino)succinate arginine-lyase (fumarate-forming) (EC 4.3.2.1), encoded by Argl [Dmel_CG9510] or MetaCyc_FBGN0032076_MONOMER.

Genes: Prat2, Prat, MetaCyc_FBGN0004901_MONOMER, MetaCyc_FBGN0041194_MONOMER, Adsl, MetaCyc_FBGN0038467_MONOMER, Adss, MetaCyc_FBGN0027493_MONOMER, r, MetaCyc_FBGN0003189_MONOMER, CG8132, AsnS, MetaCyc_FBGN0041607_MONOMER, MetaCyc_FBGN0032997_MONOMER, Got2, Got1, CG1640, MetaCyc_FBGN0001124_MONOMER, MetaCyc_FBGN0001125_MONOMER, Daao1, MetaCyc_FBGN0033543_MONOMER, MetaCyc_FBGN0031860_MONOMER, Ass, MetaCyc_FBGN0026565_MONOMER, Argl, MetaCyc_FBGN0032076_MONOMER, CG11241, Agxt, MetaCyc_FBGN0014031_MONOMER, MetaCyc_FBGN0036381_MONOMER, MetaCyc_FBGN0037186_MONOMER, MetaCyc_FBGN0001130_MONOMER, MetaCyc_FBGN0030478_MONOMER, Ssadh, MetaCyc_FBGN0039349_MONOMER, CG9674, bb8, Gdh, MetaCyc_FBGN0001142_MONOMER, MetaCyc_FBGN0036663_MONOMER, MetaCyc_FBGN0001098_MONOMER, MetaCyc_FBGN0039071_MONOMER, Gabat, MetaCyc_FBGN0036927_MONOMER, Gad1, b, MetaCyc_FBGN0004516_MONOMER, MetaCyc_FBGN0000153_MONOMER, Gs2, Gs1, GLS, MetaCyc_FBGN0001145_MONOMER, MetaCyc_FBGN0019982_MONOMER, MetaCyc_FBGN0033765_MONOMER, CG6661, P5CDh1, MetaCyc_FBGN0053092_MONOMER, MetaCyc_FBGN0036403_MONOMER, MetaCyc_FBGN0037138_MONOMER, Gfat1, Gfat2, Oscillin, MetaCyc_FBGN0027341_MONOMER, MetaCyc_FBGN0039580_MONOMER, MetaCyc_FBGN0024505_MONOMER, MetaCyc_FBGN0029689_MONOMER, MetaCyc_FBGN0030653_MONOMER, MetaCyc_FBGN0037759_MONOMER, MetaCyc_FBGN0036564_MONOMER, MetaCyc_FBGN0034371_MONOMER